Path2Models BMID000000141108: Sesquiterpenoid and triterpenoid biosynthesis
Organism: Aspergillus oryzae (strain ATCC 42149 / RIB 40)
5 reactions and 4 genes.
The model assigns no subsystems; reactions are grouped by the KEGG pathway of their KEGG reaction, so a group may be only a fragment of its pathway. Arrows are two-way because the pipeline did not curate directions.

- Farnesyl diphosphate <-> diphosphate(3-) + trichodiene in the intracellular. trans,trans-farnesyl-diphosphate diphosphate-lyase (cyclizing, trichodiene-forming) (EC 4.2.3.6), encoded by AOR_1_710014. KEGG R02306.
- Farnesyl diphosphate <-> diphosphate(3-) + (+)-aristolochene in the intracellular. trans,trans-Farnesyl-diphosphate farnesyltransferase (bicyclizing) (EC 4.2.3.9), encoded by AOR_1_182054. KEGG R02307.
- 2 Farnesyl diphosphate <-> diphosphate(3-) + presqualene diphosphate in the intracellular. farnesyl-diphosphate:farnesyl-diphosphate farnesyltransferase (EC 2.5.1.-, 2.5.1.103, 2.5.1.21, 2.5.1.96), encoded by AOR_1_362024. KEGG R00702.
- H(+) + presqualene diphosphate + NADPH <-> diphosphate(3-) + squalene + NADP(+) in the intracellular. presqualene-diphosphate diphosphate-lyase (reducing, squalene-forming) (EC 1.3.1.-, 1.3.1.96, 2.5.1.21), encoded by AOR_1_362024. KEGG R02872.
- H(+) + squalene + dioxygen + NADPH <-> (S)-2,3-epoxysqualene + H2O + NADP(+) in the intracellular. squalene,NADPH:oxygen oxidoreductase (2,3-epoxidizing) (EC 1.14.13.132, 1.14.99.7), encoded by AOR_1_1218114. KEGG R02874.